genome2 (anttonalberdi/metadeep): chorismate biosynthesis from 3-dehydroquinate
Organism: an organism or community that the file does not name
5 reactions and 7 genes.
The model file names no subsystems; reactions are grouped by the subsystem or pathway that their identifiers have in BiGG, VMH, KEGG or MetaCyc, so a group may be only a fragment of its pathway.

- 3-dehydroquinate → H2O + 3-dehydroshikimate in the cytosol. 3-dehydroquinate dehydratase, encoded by NODE_54_length_149201_cov_45.837227_68.
- H+ + 3-dehydroshikimate + NADPH → shikimate + NADP+ in the cytosol. shikimate dehydrogenase, encoded by NODE_54_length_149201_cov_45.837227_37.
- shikimate + ATP → H+ + shikimate 3-phosphate + ADP in the cytosol. shikimate kinase, encoded by (NODE_54_length_149201_cov_45.837227_36) or (NODE_83_length_119917_cov_41.006516_46) or (NODE_42_length_169052_cov_52.594993_108).
- shikimate 3-phosphate + phosphoenolpyruvate → 5-enolpyruvoyl-shikimate 3-phosphate + phosphate in the cytosol. 3-phosphoshikimate 1-carboxyvinyltransferase, encoded by NODE_92_length_115583_cov_42.311647_18.
- 5-enolpyruvoyl-shikimate 3-phosphate → phosphate + chorismate in the cytosol. chorismate synthase, encoded by NODE_130_length_98291_cov_46.737153_59.

Genes: NODE_54_length_149201_cov_45.837227_68, NODE_92_length_115583_cov_42.311647_18, NODE_54_length_149201_cov_45.837227_37, NODE_54_length_149201_cov_45.837227_36, NODE_83_length_119917_cov_41.006516_46, NODE_42_length_169052_cov_52.594993_108, NODE_130_length_98291_cov_46.737153_59